Cardiolipin Biosynthesis CL(18:1(9Z)/22:6(4Z,7Z,10Z,13Z,16Z,19Z)/22:5(4Z,7Z,10Z,13Z,16Z)/14:0) (SMP0216385, PW218078)

Organism: Homo sapiens
Category: Metabolic

Summary:
Cardiolipin (CL) is an important component of the inner mitochondrial membrane where it constitutes about 20% of the total lipid composition. It is essential for the optimal function of numerous enzymes that are involved in mitochondrial energy metabolism (Wikipedia). Cardiolipin biosynthesis occurs mainly in the mitochondria, but there also exists an alternative synthesis route for CDP-diacylglycerol that takes place in the endoplasmic reticulum. This second route may supplement this pathway. All membrane-localized enzymes are coloured dark green in the image. First, dihydroxyacetone phosphate (or glycerone phosphate) from glycolysis is used by the cytosolic enzyme glycerol-3-phosphate dehydrogenase [NAD(+)] to synthesize sn-glycerol 3-phosphate. Second, the mitochondrial outer membrane enzyme glycerol-3-phosphate acyltransferase esterifies an acyl-group to the sn-1 position of sn-glycerol 3-phosphate to form 1-acyl-sn-glycerol 3-phosphate (lysophosphatidic acid or LPA). Third, the enzyme 1-acyl-sn-glycerol-3-phosphate acyltransferase converts LPA into phosphatidic acid (PA or 1,2-diacyl-sn-glycerol 3-phosphate) by esterifying an acyl-group to the sn-2 position of the glycerol backbone. PA is then transferred to the inner mitochondrial membrane to continue cardiolipin synthesis. Fourth, magnesium-dependent phosphatidate cytidylyltransferase catalyzes the conversion of PA into CDP-diacylglycerol. Fifth, CDP-diacylglycerol--glycerol-3-phosphate 3-phosphatidyltransferase synthesizes phosphatidylglycerophosphate (PGP). Sixth, phosphatidylglycerophosphatase and protein-tyrosine phosphatase dephosphorylates PGP to form phosphatidylglycerol (PG). Last, cardiolipin synthase catalyzes the synthesis of cardiolipin by transferring a phosphatidyl group from a second CDP-diacylglycerol to PG. It requires a divalent metal cation cofactor.

Reactions among these elements:
1. Dihydroxyacetone phosphate + NADH => Glycerol 3-phosphate + NAD; catalyst: Glycerol-3-phosphate dehydrogenase [NAD(+)], cytoplasmic (GPD1)
2. Oleoyl-CoA + Glycerol 3-phosphate => Coenzyme A + LysoPA(18:1(9Z)/0:0); catalyst: Glycerol-3-phosphate acyltransferase (GPAM), glycerol-3-phosphate acyltransferase
3. LysoPA(18:1(9Z)/0:0) + Docosahexaenoyl-CoA => PA(18:1(9Z)/22:6(4Z,7Z,10Z,13Z,16Z,19Z)) + Coenzyme A; catalyst: 1-Acyl-sn-glycerol-3-phosphate acyltransferase epsilon (AGPAT5)
4. Cytidine triphosphate + PA(18:1(9Z)/22:6(4Z,7Z,10Z,13Z,16Z,19Z)) => Pyrophosphate + CDP-DG(18:1(9Z)/22:6(4Z,7Z,10Z,13Z,16Z,19Z)); catalyst: Phosphatidate cytidylyltransferase 2 (CDS2)
5. CDP-DG(18:1(9Z)/22:6(4Z,7Z,10Z,13Z,16Z,19Z)) + Glycerol 3-phosphate => PGP(18:1(9Z)/22:6(4Z,7Z,10Z,13Z,16Z,19Z)) + Cytidine monophosphate; catalyst: CDP-diacylglycerol--glycerol-3-phosphate 3-phosphatidyltransferase, mitochondrial (PGS1)

Proteins:
Glycerol-3-phosphate dehydrogenase [NAD(+)], cytoplasmic (GPD1, P21695); 1-Acyl-sn-glycerol-3-phosphate acyltransferase epsilon (AGPAT5, Q9NUQ2); Phosphatidate cytidylyltransferase 2 (CDS2, O95674); CDP-diacylglycerol--glycerol-3-phosphate 3-phosphatidyltransferase, mitochondrial (PGS1, Q32NB8); Phosphatidylglycerophosphatase and protein-tyrosine phosphatase 1 (PTPMT1, Q8WUK0); Cardiolipin synthase (CRLS1, Q9UJA2); Glycerol-3-phosphate acyltransferase

Genes in the diagram:
GPAM

Metabolites:
CDP-DG(18:1(9Z)/22:6(4Z,7Z,10Z,13Z,16Z,19Z)); Coenzyme A; Cytidine monophosphate; Cytidine triphosphate; Dihydroxyacetone phosphate; Docosahexaenoyl-CoA; Glycerol 3-phosphate; Hydrogen Ion; LysoPA(18:1(9Z)/0:0); NAD; NADH; Oleoyl-CoA; PA(18:1(9Z)/22:6(4Z,7Z,10Z,13Z,16Z,19Z)); PG(16:0/16:0); PGP(18:1(9Z)/22:6(4Z,7Z,10Z,13Z,16Z,19Z)); Phosphate; Pyrophosphate; Water

References:
PMID 16678169, PMID 21173190, PMID 22409430, PMID 18238778, PMID 16460752, PMID 24549054, PMID 7772607, PMID 14702039, PMID 17974005